Glyoxylate and dicarboxylate metabolism in Blautia sp. CAG:237 (metagenomic species pangenome msp_0189)
Subsystem of Gut microbiome atlas model msp_0189, a genome-scale metabolic model of Blautia sp. CAG:237 (metagenomic species pangenome msp_0189). It holds 10 reactions.
The model file names no subsystems; reactions are grouped by the subsystem or pathway that their identifiers have in BiGG, VMH, KEGG or MetaCyc, so a group may be only a fragment of its pathway.

- Tartrate -> H2O + Oxaloacetate in the cytosol. (R,R)-Tartrate hydro-lyase (EC 4.2.1.32, 4.2.1.81), no gene assigned.
- NAD + Formate -> NADH + CO2 in the cytosol. Formate:NAD+ oxidoreductase (EC 1.2.1.2), no gene assigned.
- H2O + 2-Phosphoglycolate -> Phosphate + H+ + Glycolate in the cytosol. 2-Phosphoglycolate phosphohydrolase (EC 3.1.3.18), no gene assigned.
- O2 + Glycolate -> H2O2 + Glyoxalate in the cytosol. (S)-2-Hydroxy-acid:oxygen 2-oxidoreductase (EC 1.1.3.15), no gene assigned.
- NADH + Glyoxalate + H+ -> NAD + Glycolate in the cytosol. Glycolate:NAD+ oxidoreductase (EC 1.1.1.26, 1.1.1.29), no gene assigned.
- NADH + H+ + Tartronate semialdehyde -> NAD + Glycerate in the cytosol. (R)-Glycerate:NAD+ oxidoreductase (EC 1.1.1.60), no gene assigned.
- NADPH + H+ + Tartronate semialdehyde -> NADP + Glycerate in the cytosol. (R)-Glycerate:NADP+ oxidoreductase (EC 1.1.1.60), no gene assigned.
- NAD + 1,2-Ethanediol <-> NADH + H+ + Glycolaldehyde in the cytosol. Glycol:NAD+ oxidoreductase (EC 1.1.1.77), no gene assigned.
- H2O + NAD + Glycolaldehyde -> NADH + 2 H+ + Glycolate in the cytosol. glycolaldehyde:NAD+ oxidoreductase (EC 1.2.1.21), no gene assigned.
- 2-Oxoglutarate + L-Glutamine + 2 H+ + 2 Reducedferredoxin -> 2 L-Glutamate + 2 Oxidizedferredoxin in the cytosol. L-Glutamate:ferredoxin oxidoreductase (transaminating) (EC 1.4.7.1), no gene assigned.